# Fatty acid metabolism - Fusobacterium canifelinum
KEGG pathway fci01212
Organism: Fusobacterium canifelinum (Prokaryotes > Bacteria > Fusobacteriota > Fusobacterium)
Derived from the reference map by orthology, which does not show that the pathway is active here.
Class: Pathway map

Fatty acid biosynthesis, elongation (module M00083, complete in this genome)
1. Acetyl-[acyl-carrier protein] + Malonyl-[acyl-carrier protein] => Acetoacetyl-[acp]. Acetyl-[acyl-carrier protein] + Malonyl-[acyl-carrier protein] <=> Acetoacetyl-[acp] + CO2 + Acyl-carrier protein (R04355, EC 2.3.1.179). Catalysed by 3-oxoacyl-[acyl-carrier-protein] synthase II: fabF (I6I83_03485).
2. Acetoacetyl-[acp] => (3R)-3-Hydroxybutanoyl-[acyl-carrier protein]. (3R)-3-Hydroxybutanoyl-[acyl-carrier protein] + NADP+ <=> Acetoacetyl-[acp] + NADPH + H+ (R04533, EC 1.1.1.100). Catalysed by 3-oxoacyl-[acyl-carrier protein] reductase: fabG (I6I83_09270).
3. (3R)-3-Hydroxybutanoyl-[acyl-carrier protein] => But-2-enoyl-[acyl-carrier protein]. (3R)-3-Hydroxybutanoyl-[acyl-carrier protein] <=> But-2-enoyl-[acyl-carrier protein] + H2O (R04428, EC 4.2.1.59). Catalysed by 3-hydroxyacyl-[acyl-carrier-protein] dehydratase: fabZ (I6I83_08805).
4. But-2-enoyl-[acyl-carrier protein] => Butyryl-[acp]. Butyryl-[acp] + NAD+ <=> But-2-enoyl-[acyl-carrier protein] + NADH + H+ (R04429, EC 1.3.1.9). Catalysed by enoyl-[acyl-carrier protein] reductase II: I6I83_03625.
5. Butyryl-[acp] + Malonyl-[acyl-carrier protein] => 3-Oxohexanoyl-[acp]. Butyryl-[acp] + Malonyl-[acyl-carrier protein] <=> 3-Oxohexanoyl-[acp] + CO2 + Acyl-carrier protein (R04952, EC 2.3.1.179). Catalysed by 3-oxoacyl-[acyl-carrier-protein] synthase II: fabF.
6. 3-Oxohexanoyl-[acp] => (3R)-3-Hydroxyhexanoyl-[acyl-carrier protein]. (3R)-3-Hydroxyhexanoyl-[acyl-carrier protein] + NADP+ <=> 3-Oxohexanoyl-[acp] + NADPH + H+ (R04953, EC 1.1.1.100). Catalysed by 3-oxoacyl-[acyl-carrier protein] reductase: fabG.
7. (3R)-3-Hydroxyhexanoyl-[acyl-carrier protein] => trans-Hex-2-enoyl-[acp]. (3R)-3-Hydroxyhexanoyl-[acyl-carrier protein] <=> trans-Hex-2-enoyl-[acp] + H2O (R04954, EC 4.2.1.59). Catalysed by 3-hydroxyacyl-[acyl-carrier-protein] dehydratase: fabZ.
8. trans-Hex-2-enoyl-[acp] => Hexanoyl-[acp]. Hexanoyl-[acp] + NAD+ <=> trans-Hex-2-enoyl-[acp] + NADH + H+ (R04955, EC 1.3.1.9). Catalysed by enoyl-[acyl-carrier protein] reductase II: I6I83_03625.
9. Hexanoyl-[acp] + Malonyl-[acyl-carrier protein] => 3-Oxooctanoyl-[acp]. Hexanoyl-[acp] + Malonyl-[acyl-carrier protein] <=> 3-Oxooctanoyl-[acp] + CO2 + Acyl-carrier protein (R04957, EC 2.3.1.179). Catalysed by 3-oxoacyl-[acyl-carrier-protein] synthase II: fabF.
10. 3-Oxooctanoyl-[acp] => (3R)-3-Hydroxyoctanoyl-[acyl-carrier protein]. (3R)-3-Hydroxyoctanoyl-[acyl-carrier protein] + NADP+ <=> 3-Oxooctanoyl-[acp] + NADPH + H+ (R04536, EC 1.1.1.100). Catalysed by 3-oxoacyl-[acyl-carrier protein] reductase: fabG.
11. (3R)-3-Hydroxyoctanoyl-[acyl-carrier protein] => trans-Oct-2-enoyl-[acp]. (3R)-3-Hydroxyoctanoyl-[acyl-carrier protein] <=> trans-Oct-2-enoyl-[acp] + H2O (R04537, EC 4.2.1.59). Catalysed by 3-hydroxyacyl-[acyl-carrier-protein] dehydratase: fabZ.
12. trans-Oct-2-enoyl-[acp] => Octanoyl-[acp]. Octanoyl-[acp] + NAD+ <=> trans-Oct-2-enoyl-[acp] + NADH + H+ (R04958, EC 1.3.1.9). Catalysed by enoyl-[acyl-carrier protein] reductase II: I6I83_03625.
13. Octanoyl-[acp] + Malonyl-[acyl-carrier protein] => 3-Oxodecanoyl-[acp]. Octanoyl-[acp] + Malonyl-[acyl-carrier protein] <=> 3-Oxodecanoyl-[acp] + CO2 + Acyl-carrier protein (R04960, EC 2.3.1.179). Catalysed by 3-oxoacyl-[acyl-carrier-protein] synthase II: fabF.
14. 3-Oxodecanoyl-[acp] => (3R)-3-Hydroxydecanoyl-[acyl-carrier protein]. (3R)-3-Hydroxydecanoyl-[acyl-carrier protein] + NADP+ <=> 3-Oxodecanoyl-[acp] + NADPH (R04534, EC 1.1.1.100). Catalysed by 3-oxoacyl-[acyl-carrier protein] reductase: fabG.
15. (3R)-3-Hydroxydecanoyl-[acyl-carrier protein] => trans-Dec-2-enoyl-[acp]. (3R)-3-Hydroxydecanoyl-[acyl-carrier protein] <=> trans-Dec-2-enoyl-[acp] + H2O (R04535, EC 4.2.1.59). Catalysed by 3-hydroxyacyl-[acyl-carrier-protein] dehydratase: fabZ.
16. trans-Dec-2-enoyl-[acp] => Decanoyl-[acp]. Decanoyl-[acp] + NAD+ <=> trans-Dec-2-enoyl-[acp] + NADH + H+ (R04961, EC 1.3.1.9). Catalysed by enoyl-[acyl-carrier protein] reductase II: I6I83_03625.
17. Decanoyl-[acp] + Malonyl-[acyl-carrier protein] => 3-Oxododecanoyl-[acp]. Decanoyl-[acp] + Malonyl-[acyl-carrier protein] <=> 3-Oxododecanoyl-[acp] + CO2 + Acyl-carrier protein (R04963, EC 2.3.1.179). Catalysed by 3-oxoacyl-[acyl-carrier-protein] synthase II: fabF.
18. 3-Oxododecanoyl-[acp] => (3R)-3-Hydroxydodecanoyl-[acyl-carrier protein]. (3R)-3-Hydroxydodecanoyl-[acyl-carrier protein] + NADP+ <=> 3-Oxododecanoyl-[acp] + NADPH + H+ (R04964, EC 1.1.1.100). Catalysed by 3-oxoacyl-[acyl-carrier protein] reductase: fabG.
19. (3R)-3-Hydroxydodecanoyl-[acyl-carrier protein] => trans-Dodec-2-enoyl-[acp]. (3R)-3-Hydroxydodecanoyl-[acyl-carrier protein] <=> trans-Dodec-2-enoyl-[acp] + H2O (R04965, EC 4.2.1.59). Catalysed by 3-hydroxyacyl-[acyl-carrier-protein] dehydratase: fabZ.
20. trans-Dodec-2-enoyl-[acp] => Dodecanoyl-[acyl-carrier protein]. Dodecanoyl-[acyl-carrier protein] + NAD+ <=> trans-Dodec-2-enoyl-[acp] + NADH + H+ (R04724, EC 1.3.1.9). Catalysed by enoyl-[acyl-carrier protein] reductase II: I6I83_03625.
21. Dodecanoyl-[acyl-carrier protein] + Malonyl-[acyl-carrier protein] => 3-Oxotetradecanoyl-[acp]. Dodecanoyl-[acyl-carrier protein] + Malonyl-[acyl-carrier protein] <=> 3-Oxotetradecanoyl-[acp] + CO2 + Acyl-carrier protein (R04726, EC 2.3.1.179). Catalysed by 3-oxoacyl-[acyl-carrier-protein] synthase II: fabF.
22. 3-Oxotetradecanoyl-[acp] => (3R)-3-Hydroxytetradecanoyl-[acyl-carrier protein]. (3R)-3-Hydroxytetradecanoyl-[acyl-carrier protein] + NADP+ <=> 3-Oxotetradecanoyl-[acp] + NADPH + H+ (R04566, EC 1.1.1.100). Catalysed by 3-oxoacyl-[acyl-carrier protein] reductase: fabG.
23. (3R)-3-Hydroxytetradecanoyl-[acyl-carrier protein] => trans-Tetradec-2-enoyl-[acp]. (3R)-3-Hydroxytetradecanoyl-[acyl-carrier protein] <=> trans-Tetradec-2-enoyl-[acp] + H2O (R04568, EC 4.2.1.59). Catalysed by 3-hydroxyacyl-[acyl-carrier-protein] dehydratase: fabZ.
24. trans-Tetradec-2-enoyl-[acp] => Tetradecanoyl-[acp]. Tetradecanoyl-[acp] + NAD+ <=> trans-Tetradec-2-enoyl-[acp] + NADH + H+ (R04966, EC 1.3.1.9). Catalysed by enoyl-[acyl-carrier protein] reductase II: I6I83_03625.
25. Tetradecanoyl-[acp] + Malonyl-[acyl-carrier protein] => 3-Oxohexadecanoyl-[acp]. Tetradecanoyl-[acp] + Malonyl-[acyl-carrier protein] <=> 3-Oxohexadecanoyl-[acp] + CO2 + Acyl-carrier protein (R04968, EC 2.3.1.179). Catalysed by 3-oxoacyl-[acyl-carrier-protein] synthase II: fabF.
26. 3-Oxohexadecanoyl-[acp] => (3R)-3-Hydroxypalmitoyl-[acyl-carrier protein]. (3R)-3-Hydroxypalmitoyl-[acyl-carrier protein] + NADP+ <=> 3-Oxohexadecanoyl-[acp] + NADPH + H+ (R04543, EC 1.1.1.100). Catalysed by 3-oxoacyl-[acyl-carrier protein] reductase: fabG.
27. (3R)-3-Hydroxypalmitoyl-[acyl-carrier protein] => trans-Hexadec-2-enoyl-[acp]. (3R)-3-Hydroxypalmitoyl-[acyl-carrier protein] <=> trans-Hexadec-2-enoyl-[acp] + H2O (R04544, EC 4.2.1.59). Catalysed by 3-hydroxyacyl-[acyl-carrier-protein] dehydratase: fabZ.
28. trans-Hexadec-2-enoyl-[acp] => Hexadecanoyl-[acp]. Hexadecanoyl-[acp] + NAD+ <=> trans-Hexadec-2-enoyl-[acp] + NADH + H+ (R04969, EC 1.3.1.9). Catalysed by enoyl-[acyl-carrier protein] reductase II: I6I83_03625.

Fatty acid biosynthesis, initiation (module M00082, partly present)
1. Acetyl-CoA => Malonyl-CoA. ATP + Acetyl-CoA + HCO3- <=> ADP + Orthophosphate + Malonyl-CoA (R00742, EC 6.4.1.2). Catalysed by acetyl-CoA carboxylase carboxyl transferase subunit alpha: I6I83_09655; acetyl-CoA carboxylase carboxyl transferase subunit beta: I6I83_09660.
2. Malonyl-CoA => Malonyl-[acyl-carrier protein]. Malonyl-CoA + Acyl-carrier protein <=> CoA + Malonyl-[acyl-carrier protein] (R01626, EC 2.3.1.39). Catalysed by [acyl-carrier-protein] S-malonyltransferase: fabD (I6I83_03475).
3. From the substrate of step 1: Acetyl-CoA => Acetyl-[acyl-carrier protein]. Reaction R01624. No gene is listed for this step.
4. Acetyl-[acyl-carrier protein] + Malonyl-[acyl-carrier protein] => Acetoacetyl-[acp]. Reaction R04355 (fabF), as in step 1 of module M00083.
  Alternative to steps 3-4: Acetyl-CoA + Malonyl-[acyl-carrier protein] => Acetoacetyl-[acp]. Acetyl-CoA + Malonyl-[acyl-carrier protein] <=> Acetoacetyl-[acp] + CoA + CO2 (R10707, EC 2.3.1.180). Catalysed by 3-oxoacyl-[acyl-carrier-protein] synthase III: I6I83_03105, I6I83_03470.

Further reactions
  Hexanoyl-CoA => trans-Hex-2-enoyl-CoA. Hexanoyl-CoA + FAD <=> trans-Hex-2-enoyl-CoA + FADH2 (R04751, EC 1.3.8.1). Catalysed by butyryl-CoA dehydrogenase: I6I83_07700.
  3-Oxohexanoyl-CoA <=> Butanoyl-CoA + Acetyl-CoA. Acetyl-CoA + Butanoyl-CoA <=> CoA + 3-Oxohexanoyl-CoA (R01177, EC 2.3.1.9). Catalysed by acetyl-CoA C-acetyltransferase: I6I83_09265.
  Butanoyl-CoA <=> Crotonoyl-CoA. Butanoyl-CoA + FAD <=> FADH2 + Crotonoyl-CoA (R01175, EC 1.3.8.1). Catalysed by butyryl-CoA dehydrogenase: I6I83_07700.
  Acetoacetyl-CoA <=> Acetyl-CoA. 2 Acetyl-CoA <=> CoA + Acetoacetyl-CoA (R00238, EC 2.3.1.9). Catalysed by acetyl-CoA C-acetyltransferase: I6I83_09265.
  Hexadecanoic acid => Palmitoyl-CoA. ATP + Hexadecanoic acid + CoA <=> AMP + Palmitoyl-CoA + Diphosphate (R01280, EC 6.2.1.3). Catalysed by long-chain-fatty-acid---CoA ligase: I6I83_05980, I6I83_07360.
  Hexadecanoyl-[acp] => 3-Oxostearoyl-[acp]. Hexadecanoyl-[acp] + Malonyl-[acyl-carrier protein] <=> 3-Oxostearoyl-[acp] + Acyl-carrier protein + CO2 (R07762, EC 2.3.1.179). Catalysed by 3-oxoacyl-[acyl-carrier-protein] synthase II: fabF.
  3-Oxostearoyl-[acp] => (3R)-3-Hydroxyoctadecanoyl-[acyl-carrier protein]. 3-Oxostearoyl-[acp] + NADPH + H+ <=> (3R)-3-Hydroxyoctadecanoyl-[acyl-carrier protein] + NADP+ (R07763, EC 1.1.1.100). Catalysed by 3-oxoacyl-[acyl-carrier protein] reductase: fabG.
  (3R)-3-Hydroxyoctadecanoyl-[acyl-carrier protein] => (2E)-Octadecenoyl-[acp]. (3R)-3-Hydroxyoctadecanoyl-[acyl-carrier protein] <=> (2E)-Octadecenoyl-[acp] + H2O (R07764, EC 2.3.1.-, 4.2.1.-). Catalysed by 3-hydroxyacyl-[acyl-carrier-protein] dehydratase: fabZ.
  (2E)-Octadecenoyl-[acp] => Octadecanoyl-[acyl-carrier protein]. (2E)-Octadecenoyl-[acp] + NADH + H+ <=> Octadecanoyl-[acyl-carrier protein] + NAD+ (R07765, EC 1.3.1.9). Catalysed by enoyl-[acyl-carrier protein] reductase II: I6I83_03625.

Modules complete in this genome
  beta-Oxidation, acyl-CoA synthesis (M00086)
  Fatty acid biosynthesis, elongation (M00083)
